4 hydroxyphenylacetate catabolism in an organism or community that the file does not name
Subsystem of 4F10 (sirno/niche_expansion_data), a genome-scale metabolic model of an organism or community that the file does not name. It holds 6 reactions and 6 genes.
The model file names no subsystems; reactions are grouped by the subsystem or pathway that their identifiers have in BiGG, VMH, KEGG or MetaCyc, so a group may be only a fragment of its pathway.

1. 3 4 dihydroxyphenylacetate 2 3 dioxygenase (DHPDO), EC 1.13.11.15
   O2 + 3-4-Dihydroxyphenylacetate => H+ + 2-Hydroxy-5-carboxymethylmuconate-Semialdehyde  (cytosol)
   Genes: SEED_fig_6666666_336700_peg_3778

2. 4 carboxy 2 hydroxymuconate 6 semialdehyde dehydrogenase (CMCMSAD), EC 1.2.1.60
   H2O + NAD+ + 2-Hydroxy-5-carboxymethylmuconate-Semialdehyde => 2 H+ + NADH + 5-Carboxymethyl-2-hydroxymuconate  (cytosol)
   Genes: SEED_fig_6666666_336700_peg_3779

3. 5 carboxymethyl 2 hydroxymuconate delta isomerase (CMHMI), EC 5.3.3.10
   5-Carboxymethyl-2-hydroxymuconate => 5-Carboxy-2-oxohept-3-enedioate  (cytosol)
   Genes: SEED_fig_6666666_336700_peg_3780

4. 5 carboxy 2 oxohept 3 enedioate decarboxylation (OPTCCL)
   H+ + 5-Carboxy-2-oxohept-3-enedioate => CO2 + 2-Hydroxyhepta-2-4-dienedioate  (cytosol)
   Genes: SEED_fig_6666666_336700_peg_1554

5. 2hh24dd hydratase (2HH24DDH)
   H2O + 2-Hydroxyhepta-2-4-dienedioate => 4-Hydroxy-2-ketopimelate  (cytosol)
   Genes: SEED_fig_6666666_336700_peg_3775

6. 4h2kpi Lyase (4H2KPILY), EC 4.1.2.52
   4-Hydroxy-2-ketopimelate => Pyruvate + Succinic semialdehyde  (cytosol)
   Genes: SEED_fig_6666666_336700_peg_3774